Purine metabolism in an organism or community that the file does not name
Subsystem of Model Exported from COBRA Toolbox (emilpaulitz/PCM), a genome-scale metabolic model of an organism or community that the file does not name. It holds 32 reactions and 25 genes.

1. 1-(5'-phosphoribosyl)-5-amino-4-(N-succinocarboxamide)-imidazole AMP-lyase (R04559), EC 4.3.2.2
   (2S)-2-[5-amino-1-(5-O-phosphonato-beta-D-ribosyl)imidazole-4-carboxamido]succinate -> Fumarate + 5-amino-1-(5-phospho-D-ribosyl)imidazole-4-carboxamide  (chloroplast)
   Genes: ATShahdara_1G41430 or ATShahdara_4G25640

2. formate:N1-(5-phospho-beta-D-ribosyl)glycinamide ligase (ADP-forming) (R06974), EC 6.3.1.21
   Adenosine 5-triphosphate + Formate + 5-phosphoribosylglycineamide -> Adenosine 5-diphosphate + Orthophosphate + H+, proton + 5-phosphoribosyl-formylglycinamide  (chloroplast)
   Note: Evidence and GPR from Uniprot or BRENDA

3. ATP:AMP phosphotransferase (R00127), EC 2.7.4.3
   Adenosine 5-triphosphate + Adenosine 5-monophosphate <-> 2 Adenosine 5-diphosphate  (chloroplast)
   Genes: ATShahdara_5G35590

4. ATP:IDP phosphotransferase (R00722), EC 2.7.4.6
   Adenosine 5-triphosphate + H+, proton + IDP <-> Adenosine 5-diphosphate + ITP  (chloroplast)
   Genes: ATShahdara_5G61810

5. ATP:GMP phosphotransferase (R00332), EC 2.7.4.8
   Adenosine 5-triphosphate + GMP <-> Adenosine 5-diphosphate + Guanosine diphosphate + 2 H+, proton  (chloroplast)
   Genes: At3g06200
   Note: Imported from aragem model, gpr from Uniprot

6. 2'-deoxyadenosine 5'-diphosphate:oxidized-thioredoxin 2'-oxidoreductase (R02017), EC 1.17.4.1
   Adenosine 5-diphosphate + Thioredoxin -> H2O, water + dADP + Thioredoxin disulfide  (chloroplast)
   Note: Evidence and GPR from Uniprot or BRENDA

7. 5-phosphoribosylamine:diphosphate phospho-alpha-D-ribosyltransferase (glutamate-amidating) (R01072), EC 2.4.2.14
   Diphosphate, Pyrophosphate + Glutamate + 5-phospho-beta-D-ribosylaminium <-> H2O, water + Glutamine + 5-Phosphoribosyl 1-pyrophosphate  (chloroplast)
   Genes: ATShahdara_2G16260 or ATShahdara_4G41800 or ATShahdara_4G45800

8. IMP 1,2-hydrolase (decyclizing) (R01127), EC 3.5.4.10
   H2O, water + Inosine 5-Monophosphate <-> 5-Formamidoimidazole-4-carboxamide ribotide  (chloroplast)
   Genes: ATShahdara_2G33290

9. ATP pyrophosphohydrolase (R00087), EC 3.1.4.1, 3.6.1.8, 3.6.1.9
   H2O, water + Adenosine 5-triphosphate -> Diphosphate, Pyrophosphate + Adenosine 5-monophosphate + H+, proton  (chloroplast)

10. AMP:diphosphate phospho-D-ribosyltransferase (R00190), EC 2.4.2.7
   Diphosphate, Pyrophosphate + Adenosine 5-monophosphate <-> 5-Phosphoribosyl 1-pyrophosphate + Adenine  (chloroplast)
   Genes: At1g27450

11. adenosine 5'-monophosphate phosphohydrolase (R00183), EC 3.1.3.5
   H2O, water + Adenosine 5-monophosphate -> Orthophosphate + Adenosine  (chloroplast)
   Note: Evidence and GPR from Uniprot or BRENDA

12. ATP:adenosine 5'-phosphotransferase (R00185), EC 2.7.1.20
   Adenosine 5-triphosphate + Adenosine -> Adenosine 5-diphosphate + Adenosine 5-monophosphate + H+, proton  (chloroplast)
   Note: Evidence and GPR from Uniprot or BRENDA

13. AMP aminohydrolase (R00181), EC 3.5.4.17, 3.5.4.6
   H2O, water + Adenosine 5-monophosphate + H+, proton -> Ammonia + Inosine 5-Monophosphate  (chloroplast)
   Note: Evidence and GPR from Uniprot or BRENDA

14. IMP_L-Aspartate ligase (IMPAL_h), EC 6.3.4.4
   Guanosine triphosphate + Aspartate + Inosine 5-Monophosphate -> Orthophosphate + Guanosine diphosphate + 2 H+, proton + adenylo-succinate  (chloroplast)
   Genes: ATShahdara_3G53200

15. 1-(5-phospho-D-ribosyl)-5-amino-4-imidazolecarboxylate carboxy-lyase (R04209), EC 4.1.1.21
   H+, proton + 5-amino-1-(5-phosphonato-D-ribosyl)imidazolium-4-carboxylate <-> CO2, carbon dioxide + 5-Aminoimidazole ribonucleotide  (chloroplast)
   Genes: ATShahdara_2G35800

16. ATP:adenylylsulfate 3'-phosphotransferase (R00509), EC 2.7.1.25
   Adenosine 5-triphosphate + 3 H+, proton + Adenosine 5-phosphosulfate -> Adenosine 5-diphosphate + 3'-Phosphoadenylyl sulfate  (chloroplast)
   Genes: At2g14750 or At4g39940 or At5g67520
   Note: Imported from aragem model, gpr from Uniprot

17. ATP:dGDP phosphotransferase (R01857), EC 2.7.4.6
   Adenosine 5-triphosphate + H+, proton + dGDP -> Adenosine 5-diphosphate + dGTP  (chloroplast)
   Genes: At4g11010 or At4g23900 or At5g63310

18. D-Ribose 1,5-phosphomutase (R01057), EC 5.4.2.2
   alpha-D-Ribose 1-phosphate <-> 2 H+, proton + D-Ribose 5-phosphate  (chloroplast)
   Genes: At5g51820

19. 2'-deoxyguanosine 5'-diphosphate:oxidized-thioredoxin 2'-oxidoreductase (R02019), EC 1.17.4.1
   Guanosine diphosphate + 3 H+, proton + Thioredoxin -> H2O, water + dGDP + Thioredoxin disulfide  (chloroplast)
   Note: Evidence and GPR from Uniprot or BRENDA

20. GTP phosphohydrolase (R00335), EC 3.6.1.5, 3.6.5.1, 3.6.5.2, 3.6.5.3
   H2O, water + Guanosine triphosphate -> Orthophosphate + Guanosine diphosphate + H+, proton  (chloroplast)
   Note: Imported from aragem model, gpr from Uniprot

21. guanosine-3',5'-bis(diphosphate) 3'-diphosphohydrolase (R00336), EC 3.1.7.2
   H2O, water + Guanosine 3',5'-bis(diphosphate) <-> Diphosphate, Pyrophosphate + Guanosine diphosphate + H+, proton  (chloroplast)
   Note: Evidence and GPR from Uniprot or BRENDA

22. IMP:NAD+ oxidoreductase (R01130), EC 1.1.1.205
   H2O, water + NAD+ + H+, proton + Inosine 5-Monophosphate <-> NADH + Xanthosine 5'-phosphate  (chloroplast)
   Note: Evidence and GPR from Uniprot or BRENDA

23. xanthosine-5'-phosphate:L-glutamine amido-ligase (AMP-forming) (R01231), EC 6.3.5.2
   H2O, water + Adenosine 5-triphosphate + Glutamine + Xanthosine 5'-phosphate -> Diphosphate, Pyrophosphate + Adenosine 5-monophosphate + Glutamate + 2 H+, proton + GMP  (chloroplast)
   Note: Evidence and GPR from Uniprot or BRENDA

24. ATP:guanosine 5'-phosphotransferase (R01228), EC 2.7.1.73
   Adenosine 5-triphosphate + H+, proton + Guanosine -> Adenosine 5-diphosphate + GMP  (chloroplast)
   Note: Evidence and GPR from Uniprot or BRENDA

25. guanosine 5'-monophosphate phosphohydrolase (R01227), EC 3.1.3.5
   H2O, water + GMP -> Orthophosphate + 2 H+, proton + Guanosine  (chloroplast)
   Note: Evidence and GPR from Uniprot or BRENDA

26. xanthosine-5'-phosphate:ammonia ligase (AMP-forming) (R01230), EC 6.3.5.2
   Adenosine 5-triphosphate + Ammonia + Xanthosine 5'-phosphate -> Diphosphate, Pyrophosphate + Adenosine 5-monophosphate + 2 H+, proton + GMP  (chloroplast)
   Note: Evidence and GPR from Uniprot or BRENDA

27. ATP:GDP phosphotransferase (R00330), EC 2.7.4.6
   Adenosine 5-triphosphate + Guanosine diphosphate -> Adenosine 5-diphosphate + Guanosine triphosphate  (chloroplast)
   Genes: ATShahdara_5G61810

28. ATP:GTP 3'-diphosphotransferase (R00429), EC 2.7.6.5
   Adenosine 5-triphosphate + Guanosine triphosphate -> Adenosine 5-monophosphate + Guanosine 3'-diphosphate 5'-triphosphate  (chloroplast)
   Genes: At1g54130 or At3g14050 or At3g17470 or At4g02260
   Note: Imported from aragem model, gpr from Uniprot

29. ADP-ribose ribophosphohydrolase (R01054), EC 3.6.1.13, 3.6.1.21, 3.6.1.53
   H2O, water + ADP-ribose -> Adenosine 5-monophosphate + 4 H+, proton + D-Ribose 5-phosphate  (chloroplast)
   Genes: At2g42070 or At4g11980
   Note: Imported from aragem model, gpr from Uniprot

30. rxn01375 (R01885), EC 3.6.1.21
   H2O, water + ADP-ribose -> Adenosine 5-monophosphate + 2 H+, proton + alpha-D-Ribose 1-phosphate  (chloroplast)
   Genes: At4g11980
   Note: Imported from aragem model, gpr from Uniprot

31. N6-(1,2-dicarboxyethyl)AMP AMP-lyase (fumarate-forming) (R01083), EC 4.3.2.2
   adenylo-succinate -> Adenosine 5-monophosphate + Fumarate  (chloroplast)
   Genes: ATShahdara_1G41430 or ATShahdara_4G25640

32. ATP:dADP phosphotransferase (R01137), EC 2.7.4.6
   Adenosine 5-triphosphate + dADP -> Adenosine 5-diphosphate + dATP  (chloroplast)
   Genes: ATShahdara_5G61810